reductive glycine pathway of autotrophic CO2 fixation in Isoalcanivorax pacificus
Subsystem of Alcanivorax-pacificus (paromita98/RECONSTRUCTION-OF-GENOME-SCALE-METABOLIC-MODEL), a genome-scale metabolic model of Isoalcanivorax pacificus. It holds 10 reactions and 4 genes.

reaction | equation | compartment | EC | gene rule | PMID
rxn00175_c0: Acetate:CoA ligase (AMP-forming) | ATP + CoA + Acetate → PPi + H+ + AMP + Acetyl-CoA | cytosol | 6.2.1.1 | NZ_CP004387_1_3467316_3469235 or NZ_CP004387_1_3580143_3582077 | -
rxn05938_c0: pyruvate ferredoxin oxidoreductase | H+ + CO2 + Acetyl-CoA + 2 Reducedferredoxin ⇌ Pyruvate + CoA + 2 Oxidizedferredoxin | cytosol | 1.2.7.1, 1.2.7.2 | - | -
rxn10951_c0: PDH2 | 2 H+ + Pyruvate + CoA + FMN → CO2 + Acetyl-CoA + FMNH2 | cytosol | 1.2.7.1, 1.2.7.2 | - | -
rxn05940_c0: 2-oxobutanoate:ferredoxin 2-oxidoreductase (CoA-propionylating) | CoA + 2-Oxobutyrate + 2 Oxidizedferredoxin → H+ + CO2 + Propionyl-CoA + 2 Reducedferredoxin | cytosol | 1.2.7.1, 1.2.7.2 | - | -
rxn00225_c0: ATP:acetate phosphotransferase | ATP + Acetate ⇌ ADP + Acetylphosphate | cytosol | 2.7.2.15, 2.7.2.1 | NZ_CP004387_1_867508_866345 | -
rxn00226_c0: ATP:acetate adenylyltransferase | ATP + Acetate → PPi + Acetyl adenylate | cytosol | 6.2.1.1 | NZ_CP004387_1_3467316_3469235 or NZ_CP004387_1_3580143_3582077 | -
rxn00176_c0: acetyl adenylate:CoA acetyltransferase | CoA + Acetyl adenylate → H+ + AMP + Acetyl-CoA | cytosol | 6.2.1.1 | NZ_CP004387_1_3467316_3469235 or NZ_CP004387_1_3580143_3582077 | -
rxn00690_c0: Formate:tetrahydrofolate ligase (ADP-forming) | ATP + Formate + Tetrahydrofolate → Phosphate + ADP + 10-Formyltetrahydrofolate | cytosol | 6.3.4.3 | - | -
rxn01211_c0: 5,10-Methenyltetrahydrofolate 5-hydrolase(decyclizing) | H2O + 5-10-Methenyltetrahydrofolate ⇌ H+ + 10-Formyltetrahydrofolate | cytosol | 3.5.4.9 | NZ_CP004387_1_2198625_2199458 | -
rxn00907_c0: 5,10-methylenetetrahydrofolate:NADP+ oxidoreductase | NADP + 5-10-Methylenetetrahydrofolate ⇌ NADPH + 5-10-Methenyltetrahydrofolate | cytosol | 1.5.1.5 | NZ_CP004387_1_2198625_2199458 | -